A KEGG organism pathway
Organism: Stutzerimonas stutzeri 28a24 (Prokaryotes > Bacteria > other Gammaproteobacteria > Stutzerimonas)
Derived from the reference map by orthology, which does not show that the pathway is active here.
Only part of this genome's gene assignments is listed here.

Interactions and regulation (reference wiring, genes placed by orthology)
  CH92_17475 [fruB] activates CH92_17465 [fruA] by phosphorylation.
  CH92_17470 [fruK] is linked to beta-D-Fructose 1,6-bisphosphate (relation type not given).
  CH92_01695 [ptsP] activates CH92_17165 [ptsO] by phosphorylation.
  CH92_17165 [ptsO] activates CH92_17155 [ptsN] by phosphorylation.
  Nitrogen is linked to CH92_17155 [ptsN] (relation type not given).

Genes
  CH92_17470: 1-phosphofructokinase [K00882; EC 2.7.1.56]
  CH92_17465: fructose PTS system EIIBC or EIIC component [K02770; EC 2.7.1.202]
  CH92_17155: nitrogen PTS system EIIA component [K02806; EC 2.7.1.-]
  CH92_01695: phosphotransferase system, enzyme I, PtsP [K08484; EC 2.7.3.9]
  CH92_17165: phosphocarrier protein NPr [K08485]
  CH92_17475: multiphosphoryl transfer protein [K23993; EC 2.7.3.9, 2.7.1.202]

The pathway described above: Phosphotransferase system (PTS) - Stutzerimonas stutzeri 28a24
KEGG pathway pstt02060
Class: Environmental Information Processing > Membrane transport
